KBase model GCF_000340435.2: Alanine, aspartate and glutamate metabolism
Organism: Mycobacterium haemophilum DSM 44634
16 reactions and 17 genes.
The model file names no subsystems; reactions are grouped by the subsystem or pathway that their identifiers have in BiGG, VMH, KEGG or MetaCyc, so a group may be only a fragment of its pathway.

1. (S)-1-pyrroline-5-carboxylate:NAD+ oxidoreductase (rxn00503_c0), EC 1.5.1.12
   2 H2O + NAD + 1-Pyrroline-5-carboxylate <-> NADH + L-Glutamate + H+  (cytosol)
   Genes: B586_RS14750

2. L-glutamine:D-fructose-6-phosphate isomerase (deaminating) (rxn00555_c0), EC 2.6.1.16
   L-Glutamine + D-fructose-6-phosphate <-> L-Glutamate + D-Glucosamine phosphate  (cytosol)
   Genes: B586_RS04085

3. L-Glutamate:NAD+ oxidoreductase (deaminating) (rxn00182_c0), EC 1.4.1.2, 1.4.1.3, 1.4.1.4
   H2O + NAD + L-Glutamate <-> NADH + NH3 + 2-Oxoglutarate + H+  (cytosol)
   Genes: B586_RS13560

4. 4-Aminobutanoate:2-oxoglutarate aminotransferase (rxn01204_c0), EC 2.6.1.19
   2-Oxoglutarate + GABA <-> L-Glutamate + 4-Oxobutanoate  (cytosol)
   Genes: B586_RS08415

5. L-Glutamate:ammonia ligase (ADP-forming) (rxn00187_c0), EC 6.3.1.2
   ATP + NH3 + L-Glutamate -> ADP + Phosphate + L-Glutamine + H+  (cytosol)
   Genes: B586_RS12240 and B586_RS12250

6. L-Glutamine amidohydrolase (rxn00189_c0), EC 3.5.1.2, 3.5.1.38, 6.3.5.4
   H2O + L-Glutamine -> NH3 + L-Glutamate  (cytosol)
   Genes: B586_RS13380

7. L-glutamate 1-carboxy-lyase (4-aminobutanoate-forming) (rxn00194_c0), EC 4.1.1.15
   L-Glutamate + H+ -> CO2 + GABA  (cytosol)
   Genes: B586_RS04100

8. L-Glutamate:NADP+ oxidoreductase (transaminating) (rxn00085_c0), EC 1.4.1.13
   NADP + 2 L-Glutamate <-> NADPH + 2-Oxoglutarate + L-Glutamine + H+  (cytosol)
   Genes: B586_RS19400 and B586_RS19405

9. L-aspartate:L-glutamine amido-ligase (AMP-forming) (rxn00416_c0), EC 6.3.5.4
   H2O + ATP + L-Aspartate + L-Glutamine -> PPi + AMP + L-Glutamate + 2 H+ + L-Asparagine  (cytosol)

10. L-Aspartate:2-oxoglutarate aminotransferase (rxn00260_c0), EC 2.6.1.1
   L-Glutamate + Oxaloacetate -> 2-Oxoglutarate + L-Aspartate  (cytosol)

11. L-Aspartic acid:oxygen oxidoreductase (deaminating) (rxn00262_c0), EC 1.4.3.16, 1.4.3.2
   H2O + O2 + L-Aspartate -> NH3 + H2O2 + Oxaloacetate  (cytosol)
   Genes: B586_RS09530

12. L-Citrulline:L-aspartate ligase (AMP-forming) (rxn01434_c0), EC 6.3.4.5
   ATP + L-Aspartate + Citrulline <-> PPi + AMP + 2 H+ + L-Argininosuccinate  (cytosol)
   Genes: B586_RS09860

13. 2-(Nomega-L-arginino)succinate arginine-lyase (fumarate-forming) (rxn00802_c0), EC 4.3.2.1
   L-Argininosuccinate <-> L-Arginine + Fumarate  (cytosol)
   Genes: B586_RS09865

14. L-Asparagine amidohydrolase (rxn00342_c0), EC 3.5.1.1, 3.5.1.38
   H2O + L-Asparagine -> NH3 + L-Aspartate  (cytosol)
   Genes: B586_RS18645 and B586_RS09390

15. Succinate-semialdehyde:NAD+ oxidoreductase (rxn00508_c0), EC 1.2.1.16, 1.2.1.24
   H2O + NAD + 4-Oxobutanoate -> NADH + Succinate + 2 H+  (cytosol)
   Genes: B586_RS01445

16. L-Alanine:NAD+ oxidoreductase (deaminating) (rxn00278_c0), EC 1.4.1.1
   H2O + NAD + L-Alanine <-> NADH + NH3 + Pyruvate + H+  (cytosol)
   Genes: B586_RS07400

Genes: B586_RS09530, B586_RS09865, B586_RS04085, B586_RS14750, B586_RS13560, B586_RS08415, B586_RS01445, B586_RS12240, B586_RS12250, B586_RS13380, B586_RS07400, B586_RS04100, B586_RS09860, B586_RS19400, B586_RS19405, B586_RS18645, B586_RS09390